One subsystem of AGORA2 Haemophilus influenzae 10810, a genome-scale metabolic model of Haemophilus influenzae 10810, version 2.01: 14 reactions and 10 genes.
Reactions are grouped by the subsystem they have in other AGORA2 strains.

reaction | equation | compartment | EC | gene rule | PMID
1-deoxy-D-xylulose 5-phosphate synthase | Glyceraldehyde 3-phosphate + H+ + Pyruvate => CO2 + 1-deoxy-D-xylulose 5-phosphate | cytoplasm | 4.1.3.37 | 862964.3.1705.peg | -
1-deoxy-D-xylulose reductoisomerase, reversible | 1-deoxy-D-xylulose 5-phosphate + H+ + NADPH <=> 2-C-methyl-D-erythritol 4-phosphate + NADP+ | cytoplasm | 1.1.1.267 | HIB_RS04995 | -
2-C-methyl-D-erythritol 4-phosphate cytidylyltransferase | 2-C-methyl-D-erythritol 4-phosphate + CTP + H+ => 4-(cytidine 5-diphospho)-2-C-methyl-D-erythritol + Diphosphate | cytoplasm | 2.7.7.60 | HIB_RS04275 or HIB_RS06115 or HIB_RS06180 | -
4-(cytidine 5-diphospho)-2-C-methyl-D-erythritol kinase | 4-(cytidine 5-diphospho)-2-C-methyl-D-erythritol + ATP => 2-phospho-4-(cytidine 5-diphospho)-2-C-methyl-D-erythritol + ADP + H+ | cytoplasm | 2.7.1.148 | HIB_RS09180 | -
2-C-methyl-D-erythritol 2,4-cyclodiphosphate synthase | 2-phospho-4-(cytidine 5-diphospho)-2-C-methyl-D-erythritol => 2-C-methyl-D-erythritol 2,4-cyclodiphosphate + CMP | cytoplasm | 4.6.1.12 | HIB_RS04270 | -
2C-methyl-D-erythritol 2,4 cyclodiphosphate dehydratase | 2-C-methyl-D-erythritol 2,4-cyclodiphosphate + NADH => 1-hydroxy-2-methyl-2-(E)-butenyl 4-diphosphate + H2O + NAD+ | cytoplasm | 1.17.7.1 | HIB_RS02525 | -
1-hydroxy-2-methyl-2-(E)-butenyl 4-diphosphate reductase (dmpp) | 1-hydroxy-2-methyl-2-(E)-butenyl 4-diphosphate + H+ + NADH => Dimethylallyl diphosphate + H2O + NAD+ | cytoplasm | 1.17.1.2 | HIB_RS06020 | -
4-hydroxy-3-methylbut-2-enyl diphosphate reductase (NADP), reversible | 1-hydroxy-2-methyl-2-(E)-butenyl 4-diphosphate + H+ + NADPH <=> Dimethylallyl diphosphate + H2O + NADP+ | cytoplasm | 1.17.1.2 | HIB_RS06020 | -
1-hydroxy-2-methyl-2-(E)-butenyl 4-diphosphate reductase (ipdp) | 1-hydroxy-2-methyl-2-(E)-butenyl 4-diphosphate + H+ + NADH => H2O + Isopentenyl diphosphate + NAD+ | cytoplasm | 1.17.1.2 | HIB_RS06020 | -
geranylgeranyltranstransferase | 2-trans,6-trans,10-trans-geranylgeranyl diphosphate(3-) + Isopentenyl diphosphate => all-trans-Pentaprenyl diphosphate + Diphosphate | cytoplasm | 2.5.1.81 | HIB_RS05365 | -
trans-pentaprenyltranstransferase | Isopentenyl diphosphate + all-trans-Pentaprenyl diphosphate => all-trans-Hexaprenyl diphosphate + Diphosphate | cytoplasm | 2.5.1.90 | HIB_RS05365 | -
trans-hexaprenyltranstransferase | all-trans-Hexaprenyl diphosphate + Isopentenyl diphosphate => all-trans-Heptaprenyl diphosphate + Diphosphate | cytoplasm | 2.5.1.30 | HIB_RS05365 | -
all-trans-Heptaprenyltransferase | all-trans-Heptaprenyl diphosphate + Isopentenyl diphosphate => all-trans-Octaprenyl diphosphate + Diphosphate | cytoplasm | 2.5.1.90 | HIB_RS05365 | -
isopentenyl-diphosphateNAD(P)+ oxidoreductase | 1-hydroxy-2-methyl-2-(E)-butenyl 4-diphosphate + H+ + NADPH => H2O + Isopentenyl diphosphate + NADP+ | cytoplasm | 1.17.1.2 | HIB_RS06020 | -

Subsystem: Terpenoid backbone biosynthesis